One subsystem of AGORA 1.03 Bacteroides graminisolvens DSM 19988, a genome-scale metabolic model of Bacteroides graminisolvens DSM 19988: 7 reactions and 29 genes.

reaction | equation | compartment | EC | gene rule | PMID
2-dehydro-3-deoxy-6-phosphogalactonate aldolase | 2-Dehydro-3-deoxy-D-galactonate 6-phosphate ⇌ Glyceraldehyde 3-phosphate + pyruvate | cytosol | 4.1.2.21, 4.1.2.55 | g.207058.CDS.1394 | -
galactose-6-phosphate isomerase | 6-Phospho-D-galactose ⇌ D-Tagatose 6-phosphate | cytosol | - | g.207058.CDS.2214 | -
b-galactosidase | H2O + Lactose → D-Galactose + D-glucose | cytosol | 3.2.1.108, 3.2.1.23 | (g.207058.CDS.448 or g.207058.CDS.1925 or g.207058.CDS.1427 or g.207058.CDS.2838 or g.207058.CDS.775 or g.207058.CDS.1844 or g.207058.CDS.2708 or g.207058.CDS.2740 or g.207058.CDS.875 or g.207058.CDS.3028 or g.207058.CDS.974 or g.207058.CDS.1978 or g.207058.CDS.1634 or g.207058.CDS.3016 or g.207058.CDS.2801 or g.207058.CDS.2739 or g.207058.CDS.83 or g.207058.CDS.361 or g.207058.CDS.851 or g.207058.CDS.1562 or g.207058.CDS.3064 or g.207058.CDS.879 or g.207058.CDS.2902) or (g.207058.CDS.2739 or g.207058.CDS.361 or g.207058.CDS.83 or g.207058.CDS.2801 or g.207058.CDS.3016 or g.207058.CDS.1634 or g.207058.CDS.879 or g.207058.CDS.2902 or g.207058.CDS.1562 or g.207058.CDS.3064 or g.207058.CDS.851 or g.207058.CDS.775 or g.207058.CDS.2838 or g.207058.CDS.1844 or g.207058.CDS.1427 or g.207058.CDS.448 or g.207058.CDS.1925 or g.207058.CDS.974 or g.207058.CDS.1978 or g.207058.CDS.3028 or g.207058.CDS.2708 or g.207058.CDS.2740 or g.207058.CDS.875) | -
Galactokinase | ATP + D-Galactose → ADP + (2R,3R,4S,5R,6R)-3,4,5-trihydroxy-6-(hydroxymethyl)oxan-2-yl phosphate + H+ | cytosol | - | g.207058.CDS.1921 or g.207058.CDS.2367 | -
UDPglucose-Hexose-1-Phosphate Uridylyltransferase | (2R,3R,4S,5R,6R)-3,4,5-trihydroxy-6-(hydroxymethyl)oxan-2-yl phosphate + UDPglucose ⇌ D-Glucose 1-phosphate + UDP-D-galactose(2-) | cytosol | 2.7.7.12 | - | -
UTP-glucose-1-phosphate uridylyltransferase (irreversible) | D-Glucose 1-phosphate + H+ + UTP → Diphosphate + UDPglucose | cytosol | 2.7.7.64, 2.7.7.9 | - | -
UDPglucose 4-Epimerase | UDPglucose ⇌ UDP-D-galactose(2-) | cytosol | 5.1.3.2 | g.207058.CDS.1987 or g.207058.CDS.1448 | -

Subsystem: Galactose metabolism